Cardiolipin Biosynthesis CL(18:1(11Z)/22:5(7Z,10Z,13Z,16Z,19Z)/22:5(7Z,10Z,13Z,16Z,19Z)/18:1(9Z)) (SMP0028841, PW029718)

Organism: Homo sapiens
Category: Metabolite Pathway / Metabolic

Summary
Cardiolipin (CL) is an important component of the inner mitochondrial membrane where it constitutes about 20% of the total lipid composition. It is essential for the optimal function of numerous enzymes that are involved in mitochondrial energy metabolism. (Wikipedia) Cardiolipin biosynthesis occurs mainly in the mitochondria, but there also exists an alternative synthesis route for CDP-diacylglycerol that takes place in the endoplasmic reticulum. This second route may supplement this pathway. All membrane-localized enzymes are coloured dark green in the image. First, dihydroxyacetone phosphate (or glycerone phosphate) from glycolysis is used by the cytosolic enzyme glycerol-3-phosphate dehydrogenase [NAD(+)] to synthesize sn-glycerol 3-phosphate. Second, the mitochondrial outer membrane enzyme glycerol-3-phosphate acyltransferase esterifies an acyl-group to the sn-1 position of sn-glycerol 3-phosphate to form 1-acyl-sn-glycerol 3-phosphate (lysophosphatidic acid or LPA). Third, the enzyme 1-acyl-sn-glycerol-3-phosphate acyltransferase converts LPA into phosphatidic acid (PA or 1,2-diacyl-sn-glycerol 3-phosphate) by esterifying an acyl-group to the sn-2 position of the glycerol backbone. PA is then transferred to the inner mitochondrial membrane to continue cardiolipin synthesis. Fourth, magnesium-dependent phosphatidate cytidylyltransferase catalyzes the conversion of PA into CDP-diacylglycerol. Fifth, CDP-diacylglycerol--glycerol-3-phosphate 3-phosphatidyltransferase synthesizes phosphatidylglycerophosphate (PGP). Sixth, phosphatidylglycerophosphatase and protein-tyrosine phosphatase dephosphorylates PGP to form phosphatidylglycerol (PG). Last, cardiolipin synthase catalyzes the synthesis of cardiolipin by transferring a phosphatidyl group from a second CDP-diacylglycerol to PG. It requires a divalent metal cation cofactor.

Reactions
1. NADH + Dihydroxyacetone phosphate + Hydrogen Ion => NAD + Glycerol 3-phosphate; enzyme: Glycerol-3-phosphate dehydrogenase [NAD(+)], cytoplasmic (GPD1)
2. Glycerol 3-phosphate + cis-Vaccenoyl-CoA => Coenzyme A + LPA(18:1(11Z)/0:0); enzyme: Glycerol-3-phosphate acyltransferase 1, mitochondrial (GPAM)
3. Clupanodonoyl-CoA + LPA(18:1(11Z)/0:0) => Coenzyme A + PA(18:1(11Z)/22:5(7Z,10Z,13Z,16Z,19Z)); enzyme: 1-acyl-sn-glycerol-3-phosphate acyltransferase epsilon (AGPAT5)
4. Cytidine triphosphate + PA(18:1(11Z)/22:5(7Z,10Z,13Z,16Z,19Z)) => CDP-DG(18:1(11Z)/22:5(7Z,10Z,13Z,16Z,19Z)) + Pyrophosphate; enzyme: Phosphatidate cytidylyltransferase 2 (CDS2); EC 2.7.7.41
5. CDP-DG(18:1(11Z)/22:5(7Z,10Z,13Z,16Z,19Z)) + Glycerol 3-phosphate => Cytidine monophosphate + PGP(18:1(11Z)/22:5(7Z,10Z,13Z,16Z,19Z)); enzyme: CDP-diacylglycerol--glycerol-3-phosphate 3-phosphatidyltransferase, mitochondrial (PGS1); EC 2.7.8.5
6. Water + PGP(18:1(11Z)/22:5(7Z,10Z,13Z,16Z,19Z)) => Phosphate + PG(18:1(11Z)/22:5(7Z,10Z,13Z,16Z,19Z)); enzyme: Phosphatidylglycerophosphatase and protein-tyrosine phosphatase 1 (PTPMT1)
7. CDP-DG(22:5(7Z,10Z,13Z,16Z,19Z)/18:1(9Z)) + PG(18:1(11Z)/22:5(7Z,10Z,13Z,16Z,19Z)) => Cytidine monophosphate + CL(18:1(11Z)/22:5(7Z,10Z,13Z,16Z,19Z)/22:5(7Z,10Z,13Z,16Z,19Z)/18:1(9Z)); enzyme: Cardiolipin synthase (CRLS1)

Linked pathways
Glycolysis via Dihydroxyacetone phosphate

Proteins
Phosphatidate cytidylyltransferase 2 (CDS2, O95674); Cardiolipin synthase (CRLS1, Q9UJA2); CDP-diacylglycerol--glycerol-3-phosphate 3-phosphatidyltransferase, mitochondrial (PGS1, Q32NB8); Glycerol-3-phosphate acyltransferase 1, mitochondrial (GPAM, Q9HCL2); Glycerol-3-phosphate dehydrogenase [NAD(+)], cytoplasmic (GPD1, P21695); Phosphatidylglycerophosphatase and protein-tyrosine phosphatase 1 (PTPMT1, Q8WUK0); 1-acyl-sn-glycerol-3-phosphate acyltransferase epsilon (AGPAT5, Q9NUQ2)

Metabolites
CDP-DG(18:1(11Z)/22:5(7Z,10Z,13Z,16Z,19Z)); CDP-DG(22:5(7Z,10Z,13Z,16Z,19Z)/18:1(9Z)); CL(18:1(11Z)/22:5(7Z,10Z,13Z,16Z,19Z)/22:5(7Z,10Z,13Z,16Z,19Z)/18:1(9Z)); Clupanodonoyl-CoA; Coenzyme A; Cytidine monophosphate; Cytidine triphosphate; Dihydroxyacetone phosphate; Glycerol 3-phosphate; Hydrogen Ion; LPA(18:1(11Z)/0:0); NAD; NADH; PA(18:1(11Z)/22:5(7Z,10Z,13Z,16Z,19Z)); PG(18:1(11Z)/22:5(7Z,10Z,13Z,16Z,19Z)); PGP(18:1(11Z)/22:5(7Z,10Z,13Z,16Z,19Z)); Phosphate; Pyrophosphate; Water; cis-Vaccenoyl-CoA

References
PMID 16678169, PMID 21173190, PMID 22409430, PMID 18238778, PMID 16460752, PMID 24549054, PMID 7772607, PMID 14702039, PMID 17974005